One subsystem of SRR9206100.asm1 (Gibbons-Lab/2021_microbiome_course_data), a genome-scale metabolic model of an organism or community that the file does not name: 6 reactions.
The model file names no subsystems; reactions are grouped by the subsystem or pathway that their identifiers have in BiGG, VMH, KEGG or MetaCyc, so a group may be only a fragment of its pathway.

reaction | equation | compartment | EC | gene rule | PMID
Betaine-aldehyde dehydrogenase | Betaine aldehyde + H2O + NADP+ → Glycine betaine + 2 H+ + NADPH | cytosol | 1.2.1.8 | - | -
CHOLINE-SULFATASE-RXN | Choline sulfate + H2O → Choline + H+ + Sulfate | cytosol | 3.1.6.6 | - | -
Carnitine 3 dehydrogenase | L-Carnitine + NAD+ → 3 dehydrocarnitine + H+ + NADH | cytosol | - | - | -
3 oxoacid CoA transferase  Succinyl CoA dehydrocarnitine | 3 dehydrocarnitine + Succinyl-CoA → 3 dehydrocarnitine coenzyme A + Succinate | cytosol | - | - | -
Glycine betaine CoA C acetyltransferase | CoA + 3 dehydrocarnitine coenzyme A ⇌ Acetyl-CoA + Glycine betaine coenzyme A | cytosol | - | - | -
Glycine betaine CoA thioesterase | Glycine betaine coenzyme A + H2O → CoA + Glycine betaine + H+ | cytosol | - | - | -

Subsystem: Alternate Carbon and Nitrogen source, Amines and Polyamines Metabolism